A KEGG organism pathway
Organism: Halococcoides cellulosivorans (Prokaryotes > Archaea > Methanobacteriota > Halococcoides)
Derived from the reference map by orthology, which does not show that the pathway is active here.

Reaction sequence 1
Step 1: Glycerone phosphate <=> D-Glyceraldehyde 3-phosphate. D-Glyceraldehyde 3-phosphate <=> Glycerone phosphate (R01015, EC 5.3.1.1). Catalysed by triosephosphate isomerase (TIM): tpiA (HARCEL1_06165).
Step 2: D-Glyceraldehyde 3-phosphate <=> 3-Phospho-D-glyceroyl phosphate. D-Glyceraldehyde 3-phosphate + Orthophosphate + NAD+ <=> 3-Phospho-D-glyceroyl phosphate + NADH + H+ (R01061, EC 1.2.1.12). Catalysed by glyceraldehyde 3-phosphate dehydrogenase (phosphorylating): gap (HARCEL1_06435).
Step 3: 3-Phospho-D-glyceroyl phosphate <=> 3-Phospho-D-glycerate. ATP + 3-Phospho-D-glycerate <=> ADP + 3-Phospho-D-glyceroyl phosphate (R01512, EC 2.7.2.3). Catalysed by phosphoglycerate kinase: pgk (HARCEL1_06430).
Step 4: 3-Phospho-D-glycerate <=> 2-Phospho-D-glycerate. 2-Phospho-D-glycerate <=> 3-Phospho-D-glycerate (R01518, EC 5.4.2.12). Catalysed by 2,3-bisphosphoglycerate-independent phosphoglycerate mutase: HARCEL1_06370.
Step 5: 2-Phospho-D-glycerate <=> Phosphoenolpyruvate. 2-Phospho-D-glycerate <=> Phosphoenolpyruvate + H2O (R00658, EC 4.2.1.11). Catalysed by enolase 1/2/3: HARCEL1_03390.
Step 6: Phosphoenolpyruvate => Pyruvate. ATP + Pyruvate <=> ADP + Phosphoenolpyruvate (R00200, EC 2.7.1.40). Catalysed by pyruvate kinase: pyk (HARCEL1_07015).

Reaction sequence 2
Step 1: Oxaloacetate + Acetyl-CoA <=> Citrate. Citrate + CoA <=> Acetyl-CoA + H2O + Oxaloacetate (R00351, EC 2.3.3.1, 2.3.3.5). Catalysed by citrate synthase: HARCEL1_08460.
Step 2: Citrate => Isocitrate. Citrate <=> cis-Aconitate + H2O (R01325, EC 4.2.1.3). Catalysed by aconitate hydratase: HARCEL1_08370. Then: Isocitrate <=> cis-Aconitate + H2O (R01900, EC 4.2.1.3). Catalysed by aconitate hydratase: HARCEL1_08370. Alternatively: Citrate <=> Isocitrate (R01324, EC 4.2.1.3). Catalysed by aconitate hydratase: HARCEL1_08370.
Step 3: Isocitrate => 2-Oxoglutarate. Isocitrate + NADP+ <=> Oxalosuccinate + NADPH + H+ (R01899, EC 1.1.1.42). Catalysed by isocitrate dehydrogenase: HARCEL1_07125. Then: Oxalosuccinate <=> 2-Oxoglutarate + CO2 (R00268, EC 1.1.1.42). Catalysed by isocitrate dehydrogenase: HARCEL1_07125. Alternatively: Isocitrate + NADP+ <=> 2-Oxoglutarate + CO2 + NADPH + H+ (R00267, EC 1.1.1.42). Catalysed by isocitrate dehydrogenase: HARCEL1_07125.

Reaction sequence 3
Step 1: L-Serine => O-Acetyl-L-serine. L-Serine + Acetyl-CoA <=> O-Acetyl-L-serine + CoA (R00586, EC 2.3.1.30). Catalysed by serine O-acetyltransferase: cysE (HARCEL1_08985).
Step 2: O-Acetyl-L-serine + Hydrogen sulfide => L-Cysteine. O-Acetyl-L-serine + Hydrogen sulfide <=> L-Cysteine + Acetate (R00897, EC 2.5.1.47). Catalysed by cysteine synthase: HARCEL1_06255, cysK (HARCEL1_09595).

Reaction sequence 4 (genes listed for only part of it)
Step 1: alpha-D-Glucose => alpha-D-Glucose 6-phosphate. ATP + alpha-D-Glucose <=> ADP + alpha-D-Glucose 6-phosphate (R01786, EC 2.7.1.2). Catalysed by glucokinase: HARCEL1_07020.
Step 2: alpha-D-Glucose 6-phosphate <=> D-Fructose 6-phosphate (R13199, EC 5.3.1.9). Catalysed by glucose-6-phosphate isomerase: HARCEL1_09085.
Step 3: D-Fructose 6-phosphate => D-Fructose 1,6-bisphosphate. Reaction R00756 or R05805. No gene is listed for this step.
Step 4: D-Fructose 1,6-bisphosphate <=> Glycerone phosphate + D-Glyceraldehyde 3-phosphate (R01068, EC 4.1.2.13). Catalysed by fructose-bisphosphate aldolase, class II: HARCEL1_01595; fructose-bisphosphate aldolase / 2-amino-3,7-dideoxy-D-threo-hept-6-ulosonate synthase: HARCEL1_00665.
Step 5: Glycerone phosphate <=> D-Glyceraldehyde 3-phosphate. Reaction R01015 (tpiA), as in step 1 of reaction sequence 1.
Step 6: D-Glyceraldehyde 3-phosphate <=> 3-Phospho-D-glyceroyl phosphate. Reaction R01061 (gap), as in step 2 of reaction sequence 1.
Step 7: 3-Phospho-D-glyceroyl phosphate <=> 3-Phospho-D-glycerate. Reaction R01512 (pgk), as in step 3 of reaction sequence 1.
Step 8: 3-Phospho-D-glycerate <=> 2-Phospho-D-glycerate. Reaction R01518 (HARCEL1_06370), as in step 4 of reaction sequence 1.
Step 9: 2-Phospho-D-glycerate <=> Phosphoenolpyruvate. Reaction R00658 (HARCEL1_03390), as in step 5 of reaction sequence 1.
Step 10: Phosphoenolpyruvate => Pyruvate. Reaction R00200 (pyk), as in step 6 of reaction sequence 1.

Reaction sequence 5 (genes listed for only part of it)
Step 1: Acetyl-CoA + Oxaloacetate <=> Citrate. Reaction R00351 (HARCEL1_08460), as in step 1 of reaction sequence 2.
Step 2: Citrate => Isocitrate. Reaction R01325 (HARCEL1_08370), as in step 2 of reaction sequence 2. Then: Reaction R01900 (HARCEL1_08370), as in step 2 of reaction sequence 2. Alternatively: Reaction R01324 (HARCEL1_08370), as in step 2 of reaction sequence 2.
Step 3: Isocitrate => 2-Oxoglutarate. Reaction R01899 (HARCEL1_07125), as in step 3 of reaction sequence 2. Then: Reaction R00268 (HARCEL1_07125), as in step 3 of reaction sequence 2. Alternatively: Reaction R00267 (HARCEL1_07125), as in step 3 of reaction sequence 2.
Step 4: 2-Oxoglutarate + Enzyme N6-(lipoyl)lysine => [Dihydrolipoyllysine-residue succinyltransferase] S-succinyldihydrolipoyllysine. Reaction R00621 then R03316 or R01700. No gene is listed for this step.
Step 5: [Dihydrolipoyllysine-residue succinyltransferase] S-succinyldihydrolipoyllysine => Succinyl-CoA + Enzyme N6-(dihydrolipoyl)lysine. Reaction R02570. No gene is listed for this step.
Step 6: Enzyme N6-(dihydrolipoyl)lysine => Enzyme N6-(lipoyl)lysine. Enzyme N6-(dihydrolipoyl)lysine + NAD+ <=> Enzyme N6-(lipoyl)lysine + NADH + H+ (R07618, EC 1.8.1.4). Catalysed by dihydrolipoyl dehydrogenase: lpdA (HARCEL1_00405).
  Alternative to steps 4-5: 2-Oxoglutarate <=> Succinyl-CoA. 2 Reduced ferredoxin + Succinyl-CoA + CO2 + 2 H+ <=> 2 Oxidized ferredoxin + 2-Oxoglutarate + CoA (R01197, EC 1.2.7.11, 1.2.7.3). Catalysed by 2-oxoglutarate/2-oxoacid ferredoxin oxidoreductase subunit alpha: HARCEL1_06800; 2-oxoglutarate/2-oxoacid ferredoxin oxidoreductase subunit beta: HARCEL1_06795.
Step 7: Succinyl-CoA <=> Succinate. ATP + Succinate + CoA <=> ADP + Orthophosphate + Succinyl-CoA (R00405, EC 6.2.1.5). Catalysed by succinyl-CoA synthetase alpha subunit: HARCEL1_00035; succinyl-CoA synthetase beta subunit: HARCEL1_00030.
Step 8: Succinate <=> Fumarate. Quinone + Succinate <=> Hydroquinone + Fumarate (R02164, EC 1.3.5.1). Catalysed by succinate dehydrogenase flavoprotein subunit: HARCEL1_03110; succinate dehydrogenase iron-sulfur subunit: HARCEL1_10535; succinate dehydrogenase cytochrome b subunit: sdhC (HARCEL1_10545); succinate dehydrogenase membrane anchor subunit: HARCEL1_10540.
Step 9: Fumarate <=> (S)-Malate. (S)-Malate <=> Fumarate + H2O (R01082, EC 4.2.1.2). Catalysed by fumarate hydratase, class II: aspA (HARCEL1_04495).
Step 10: (S)-Malate => Oxaloacetate. Reaction R00342 or R00361. No gene is listed for this step.

Reaction sequence 6 (genes listed for only part of it)
Step 1: D-Gluconic acid => 2-Dehydro-3-deoxy-D-gluconate. D-Gluconic acid <=> 2-Dehydro-3-deoxy-D-gluconate + H2O (R01538, EC 4.2.1.140). Catalysed by gluconate/galactonate dehydratase: HARCEL1_10530.
Step 2: 2-Dehydro-3-deoxy-D-gluconate => 2-Dehydro-3-deoxy-6-phospho-D-gluconate. ATP + 2-Dehydro-3-deoxy-D-gluconate <=> ADP + 2-Dehydro-3-deoxy-6-phospho-D-gluconate (R01541, EC 2.7.1.178). Catalysed by 2-dehydro-3-deoxyglucono/galactono-kinase: HARCEL1_11590.
Step 3: 2-Dehydro-3-deoxy-6-phospho-D-gluconate <=> D-Glyceraldehyde 3-phosphate + Pyruvate. Reaction R05605. No gene is listed for this step.
Step 4: D-Glyceraldehyde 3-phosphate <=> 3-Phospho-D-glyceroyl phosphate. Reaction R01061 (gap), as in step 2 of reaction sequence 1.
Step 5: 3-Phospho-D-glyceroyl phosphate <=> 3-Phospho-D-glycerate. Reaction R01512 (pgk), as in step 3 of reaction sequence 1.

Reaction sequence 7 (genes listed for only part of it)
Step 1: beta-D-Glucose 6-phosphate => D-Glucono-1,5-lactone 6-phosphate. beta-D-Glucose 6-phosphate + NAD+ <=> D-Glucono-1,5-lactone 6-phosphate + NADH + H+ (R10907, EC 1.1.1.388). Catalysed by NAD+ dependent glucose-6-phosphate dehydrogenase: HARCEL1_00695.
Step 2: D-Glucono-1,5-lactone 6-phosphate => 6-Phospho-D-gluconate. Reaction R02035. No gene is listed for this step.
Step 3: 6-Phospho-D-gluconate => D-Ribulose 5-phosphate. 6-Phospho-D-gluconate + NADP+ <=> D-Ribulose 5-phosphate + CO2 + NADPH + H+ (R01528, EC 1.1.1.44). Catalysed by 6-phosphogluconate dehydrogenase: HARCEL1_04630. Alternatively: 6-Phospho-D-gluconate + NAD+ <=> D-Ribulose 5-phosphate + CO2 + NADH + H+ (R10221, EC 1.1.1.343). Catalysed by 6-phosphogluconate dehydrogenase: HARCEL1_04630.

Reaction sequence 8 (genes listed for only part of it)
Step 1: 3-Phospho-D-glycerate => 3-Phosphonooxypyruvate. 3-Phospho-D-glycerate + NAD+ <=> 3-Phosphonooxypyruvate + NADH + H+ (R01513, EC 1.1.1.95). Catalysed by D-3-phosphoglycerate dehydrogenase / 2-oxoglutarate reductase: HARCEL1_02340, HARCEL1_03655.
Step 2: 3-Phosphonooxypyruvate => O-Phospho-L-serine. Reaction R04173. No gene is listed for this step.
Step 3: O-Phospho-L-serine => L-Serine. O-Phospho-L-serine + H2O <=> L-Serine + Orthophosphate (R00582, EC 3.1.3.3). Catalysed by phosphoserine phosphatase: serB (HARCEL1_13170).

Further reactions
  Crotonoyl-CoA <=> (S)-3-Hydroxybutanoyl-CoA. (S)-3-Hydroxybutanoyl-CoA <=> Crotonoyl-CoA + H2O (R03026, EC 4.2.1.150). Catalysed by short-chain-enoyl-CoA hydratase: HARCEL1_09210.
  Acetoacetyl-CoA <=> Acetyl-CoA. 2 Acetyl-CoA <=> CoA + Acetoacetyl-CoA (R00238, EC 2.3.1.9). Catalysed by acetyl-CoA C-acetyltransferase: HARCEL1_04625.
  Acetyl-CoA <=> Pyruvate. 2 Reduced ferredoxin + Acetyl-CoA + CO2 + 2 H+ <=> 2 Oxidized ferredoxin + Pyruvate + CoA (R01196, EC 1.2.7.1, 1.2.7.11). Catalysed by pyruvate ferredoxin oxidoreductase alpha subunit: HARCEL1_04930, HARCEL1_07645; pyruvate ferredoxin oxidoreductase beta subunit: HARCEL1_04925, HARCEL1_07640; pyruvate ferredoxin oxidoreductase delta subunit: HARCEL1_04935; pyruvate ferredoxin oxidoreductase gamma subunit: HARCEL1_04940; 2-oxoglutarate/2-oxoacid ferredoxin oxidoreductase subunit alpha: HARCEL1_06800; 2-oxoglutarate/2-oxoacid ferredoxin oxidoreductase subunit beta: HARCEL1_06795.
  Phosphoenolpyruvate => Oxaloacetate. Orthophosphate + Oxaloacetate <=> H2O + Phosphoenolpyruvate + CO2 (R00345, EC 4.1.1.31). Catalysed by phosphoenolpyruvate carboxylase: HARCEL1_03760.
  (R)-3-Hydroxybutanoyl-CoA <=> Crotonoyl-CoA. (R)-3-Hydroxybutanoyl-CoA <=> Crotonoyl-CoA + H2O (R03027, EC 4.2.1.55). Catalysed by 3-hydroxybutyryl-CoA dehydratase: HARCEL1_08440.
  D-Erythrose 4-phosphate + Glycerone phosphate => Sedoheptulose 1,7-bisphosphate. Sedoheptulose 1,7-bisphosphate <=> Glycerone phosphate + D-Erythrose 4-phosphate (R01829, EC 4.1.2.13). Catalysed by fructose-bisphosphate aldolase, class II: HARCEL1_01595.
  D-Ribose 5-phosphate <=> D-Ribulose 5-phosphate (R01056, EC 5.3.1.6). Catalysed by ribose 5-phosphate isomerase A: HARCEL1_10665.
  Glycine => L-Serine. 5,10-Methylenetetrahydrofolate + Glycine + H2O <=> Tetrahydrofolate + L-Serine (R00945, EC 2.1.2.1). Catalysed by glycine hydroxymethyltransferase: HARCEL1_07825.
  Glycine => Ammonia. Glycine + Tetrahydrofolate + NAD+ <=> 5,10-Methylenetetrahydrofolate + Ammonia + CO2 + NADH + H+ (R01221, EC 1.4.1.27). Catalysed by dihydrolipoyl dehydrogenase: lpdA.
  D-Glycerate => 2-Phospho-D-glycerate. D-Glycerate + ATP <=> 2-Phospho-D-glycerate + ADP (R08572, EC 2.7.1.165). Catalysed by glycerate 2-kinase: HARCEL1_09605.
  5-Formyl-5,6,7,8-tetrahydromethanopterin <=> 5,10-Methenyltetrahydromethanopterin. 5,10-Methenyltetrahydromethanopterin + H2O <=> 5-Formyl-5,6,7,8-tetrahydromethanopterin + H+ (R03464, EC 3.5.4.27). Catalysed by methenyltetrahydromethanopterin cyclohydrolase: HARCEL1_01570.
  5,10-Methylenetetrahydromethanopterin => 5-Methyl-5,6,7,8-tetrahydromethanopterin. 5,10-Methylenetetrahydromethanopterin + Reduced coenzyme F420 <=> 5-Methyl-5,6,7,8-tetrahydromethanopterin + Coenzyme F420 (R04464, EC 1.5.98.2). Catalysed by 5,10-methylenetetrahydromethanopterin reductase: HARCEL1_05640.
  Acetate => Acetyl-CoA. ATP + Acetate + CoA <=> AMP + Diphosphate + Acetyl-CoA (R00235, EC 6.2.1.1). Catalysed by acetyl-CoA synthetase: acs (HARCEL1_03710).
  10-Formyltetrahydrofolate => 5,10-Methenyltetrahydrofolate. 5,10-Methenyltetrahydrofolate + H2O <=> 10-Formyltetrahydrofolate + H+ (R01655, EC 3.5.4.9). Catalysed by methylenetetrahydrofolate dehydrogenase (NADP+) / methenyltetrahydrofolate cyclohydrolase: HARCEL1_04785.
  5,10-Methenyltetrahydrofolate => 5,10-Methylenetetrahydrofolate. 5,10-Methylenetetrahydrofolate + NADP+ <=> 5,10-Methenyltetrahydrofolate + NADPH (R01220, EC 1.5.1.5). Catalysed by methylenetetrahydrofolate dehydrogenase (NADP+) / methenyltetrahydrofolate cyclohydrolase: HARCEL1_04785.
  Dihydrolipoylprotein => Lipoylprotein. Dihydrolipoylprotein + NAD+ <=> Lipoylprotein + NADH + H+ (R03815, EC 1.8.1.4). Catalysed by dihydrolipoyl dehydrogenase: lpdA.
  D-Ribose 5-phosphate <=> 5-Phospho-alpha-D-ribose 1-diphosphate. ATP + D-Ribose 5-phosphate <=> AMP + 5-Phospho-alpha-D-ribose 1-diphosphate (R01049, EC 2.7.6.1). Catalysed by ribose-phosphate pyrophosphokinase: HARCEL1_00630.
  2-Oxoglutarate <=> L-Glutamate. L-Glutamate + NADP+ + H2O <=> 2-Oxoglutarate + Ammonia + NADPH + H+ (R00248, EC 1.4.1.3). Catalysed by glutamate dehydrogenase (NAD(P)+): HARCEL1_06080.
  (Z)-But-2-ene-1,2,3-tricarboxylate <=> (2S,3R)-3-Hydroxybutane-1,2,3-tricarboxylate. (2S,3R)-3-Hydroxybutane-1,2,3-tricarboxylate <=> (Z)-But-2-ene-1,2,3-tricarboxylate + H2O (R04425, EC 4.2.1.99). Catalysed by aconitate hydratase A / 2-methylisocitrate dehydratase: HARCEL1_08370.
  Pyruvate => Acetyl-CoA. Pyruvate + CoA + NAD+ <=> Acetyl-CoA + CO2 + NADH + H+ (R00209, EC 1.2.1.104). Catalysed by dihydrolipoyl dehydrogenase: lpdA.
  (S)-3-Hydroxybutanoyl-CoA <=> Acetoacetyl-CoA. (S)-3-Hydroxybutanoyl-CoA + NADP+ <=> Acetoacetyl-CoA + NADPH + H+ (R01976, EC 1.1.1.157). Catalysed by 3-hydroxybutyryl-CoA dehydrogenase: HARCEL1_10385.
  2-Oxoglutarate => Succinyl-CoA. 2-Oxoglutarate + CoA + NAD+ <=> Succinyl-CoA + CO2 + NADH + H+ (R08549, EC 1.2.1.105). Catalysed by dihydrolipoyl dehydrogenase: lpdA.
  alpha-D-Glucose 6-phosphate <=> beta-D-Fructose 6-phosphate (R02740, EC 5.3.1.9). Catalysed by glucose-6-phosphate isomerase: HARCEL1_09085.
  Formate => CO2. Formate + NAD+ <=> H+ + CO2 + NADH (R00519, EC 1.17.1.9). Catalysed by formate dehydrogenase major subunit: HARCEL1_01235.

This pathway is Carbon metabolism - Halococcoides cellulosivorans.
KEGG pathway harc01200
Class: Pathway map

Modules complete in this genome
  Cysteine biosynthesis, serine => cysteine (M00021)
  Citrate cycle, first carbon oxidation, oxaloacetate => 2-oxoglutarate (M00010)
  Glycolysis, core module involving three-carbon compounds (M00002)
  PRPP biosynthesis, ribose-5P => PRPP (M00005)
  Pyruvate oxidation, pyruvate => acetyl-CoA (M00307)
